One subsystem of CEN.PK113-7D (cdanielmachado/yeast_36_strains), a genome-scale metabolic model of Saccharomyces cerevisiae S288C: 12 reactions and 15 genes.
The model file names no subsystems; reactions are grouped by the subsystem or pathway that their identifiers have in BiGG, VMH, KEGG or MetaCyc, so a group may be only a fragment of its pathway.

- Oxidized glutathione + H+ + Nicotinamide adenine dinucleotide phosphate - reduced => 2 Reduced glutathione + Nicotinamide adenine dinucleotide phosphate in the mitochondria. Glutathione oxidoreductase (EC 1.8.1.7), encoded by GLR1 and GRX5.
- 1-Pyrroline-5-carboxylate + 2 H2O + Nicotinamide adenine dinucleotide => L-Glutamate + H+ + Nicotinamide adenine dinucleotide - reduced in the mitochondria. 1 pyrroline 5 carboxylate dehydrogenase  mitochondrial (EC 1.2.1.88, 1.5.1.12), no gene assigned.
- ATP + L-Glutamate + TRNA (Glu) => AMP + L-Glutamyl-tRNA(Glu) + Diphosphate in the mitochondria. Glutamyl tRNA synthetase  mitochondrial (EC 6.1.1, 6.1.1.17, 6.1.1.24), encoded by MSE1.
- N-Acetyl-D-glucosamine 1-phosphate + H+ + UTP <=> Diphosphate + UDP-N-acetyl-D-galactosamine in the cytosol. UDP N acetylglucosamine diphosphorylase (EC 2.7.7.23), encoded by QRI1.
- UDP-N-acetyl-D-galactosamine => Chitin monomer + H+ + UDP in the cytosol. Chitin synthase, encoded by CHS2 or CHS1 or CHS3.
- Chitin monomer + H2O => Acetate + Chitosan + H+ in the cytosol. Chitin deacetylase, encoded by CDA1 or CDA2.
- ATP + L-Glutamate + Ammonium => ADP + L-Glutamine + H+ + Phosphate in the cytosol. Glutamine synthetase (EC 6.3.1.2), encoded by GLN1.
- L-Glutamine + H2O => L-Glutamate + Ammonium in the cytosol. Glutaminase (EC 1.4.1.13, 1.4.7.1, 3.5.1.2), no gene assigned.
- L-Glutamate + H+ => 4-Aminobutanoate + CO2 in the cytosol. Glutamate Decarboxylase (EC 4.1.1.15), encoded by GAD1.
- L-Glutamate + H2O + Nicotinamide adenine dinucleotide => 2-Oxoglutarate + H+ + Nicotinamide adenine dinucleotide - reduced + Ammonium in the cytosol. Glutamate dehydrogenase  NAD (EC 1.4.1.2, 1.4.1.3, 1.4.1.4), encoded by GDH2.
- 2-Oxoglutarate + H+ + Nicotinamide adenine dinucleotide phosphate - reduced + Ammonium => L-Glutamate + H2O + Nicotinamide adenine dinucleotide phosphate in the cytosol. Glutamate dehydrogenase (NADP) (EC 1.4.1.13, 1.4.1.3, 1.4.1.4), encoded by GDH1 or GDH3.
- 2-Oxoglutarate + L-Glutamine + H+ + Nicotinamide adenine dinucleotide - reduced => 2 L-Glutamate + Nicotinamide adenine dinucleotide in the cytosol. Glutamate synthase  NADH2 (EC 1.4.1.14), encoded by GLT1.

Genes: CDA1, CDA2, CHS2, CHS1, CHS3, GLN1, GAD1, GDH2, GDH1, GDH3, GLT1, MSE1, GLR1, GRX5, QRI1

Subsystem: Glutamate metabolism